One subsystem of Path2Models BMID000000141724, a genome-scale metabolic model of Methylomonas methanica (strain MC09): 8 reactions and 16 genes.
The model assigns no subsystems; reactions are grouped by the KEGG pathway of their KEGG reaction, so a group may be only a fragment of its pathway. Arrows are two-way because the pipeline did not curate directions.

1. Succinate-semialdehyde:NAD+ oxidoreductase, EC 1.2.1.16, 1.2.1.24
   2 H(+) + NADH(2-) + succinate(2-) <=> 4-oxobutanoate + H2O + NAD(+)  (intracellular)
   Genes: Metme_3693

2. Butanoyl-CoA:(acceptor) 2,3-oxidoreductase, EC 1.3.1.44, 1.3.8.1, 1.3.99.2
   H(+) + NADH(2-) + crotonoyl-CoA(4-) <=> butanoyl-CoA + NAD(+)  (intracellular)

3. Succinate-semialdehyde:NADP+ oxidoreductase, EC 1.2.1.16, 1.2.1.79
   2 H(+) + succinate(2-) + NADPH <=> 4-oxobutanoate + H2O + NADP(+)  (intracellular)
   Genes: Metme_3693 or MetaCyc_GH4A_3723_MONOMER

4. R03545, EC 1.1.1.-
   H(+) + butanal + NADPH <=> butan-1-ol + NADP(+)  (intracellular)

5. Succinate:ubiquinone oxidoreductase, EC 1.3.5.1
   succinate(2-) + Ubiquinone <=> Ubiquinol + fumarate(2-)  (intracellular)
   Genes: Metme_2139 or Metme_2140 or Metme_2141 or Metme_2142

6. pyruvate:pyruvate acetaldehydetransferase (decarboxylating), EC 2.2.1.6, 4.1.3.18
   H(+) + 2 pyruvate <=> CO(2) + 2-acetyllactate  (intracellular)
   Genes: Metme_0951 or Metme_0952 or Metme_1122 or MetaCyc_GH4A_972_MONOMER or MetaCyc_GH4A_973_MONOMER or MetaCyc_GH4A_1145_MONOMER

7. pyruvate:ferredoxin 2-oxidoreductase (CoA-acetylating), EC 1.2.7.-, 1.2.7.1
   H(+) + CO(2) + reduced ferredoxin + acetyl-CoA(4-) <=> CoA + oxidized ferredoxin + pyruvate  (intracellular)
   Genes: Metme_4450 or Metme_4451 or Metme_4454 or Metme_2776

8. Acetyl-CoA:formate C-acetyltransferase, EC 1.97.1.4, 2.3.1.54
   CoA + pyruvate <=> acetyl-CoA(4-) + formate  (intracellular)
   Genes: Metme_4450 or Metme_4451 or Metme_4454

Subsystem: Butanoate metabolism